Propanoate metabolism - Cronobacter sakazakii Sp291
KEGG pathway csz00640
Organism: Cronobacter sakazakii Sp291 (Prokaryotes > Bacteria > Enterobacteria > Cronobacter)
Genes are placed on KEGG's reference pathway by orthology. The organism may not use every step.
Class: Metabolism > Carbohydrate metabolism

Reactions:
Propenoyl-CoA <=> 3-Hydroxypropionyl-CoA. 3-Hydroxypropionyl-CoA <=> Propenoyl-CoA + H2O (R03045, EC 4.2.1.17). Catalysed by 3-hydroxyacyl-CoA dehydrogenase / enoyl-CoA hydratase / 3-hydroxybutyryl-CoA epimerase: fadJ (CSSP291_04480); 3-hydroxyacyl-CoA dehydrogenase / enoyl-CoA hydratase / 3-hydroxybutyryl-CoA epimerase / enoyl-CoA isomerase: fadB (CSSP291_17190).
3-Oxopropanoate => Acetyl-CoA. 3-Oxopropanoate + CoA + NAD+ <=> Acetyl-CoA + CO2 + NADH + H+ (R00705, EC 1.2.1.18, 1.2.1.27). Catalysed by malonate-semialdehyde dehydrogenase (acetylating) / methylmalonate-semialdehyde dehydrogenase: CSSP291_14190.
3-Oxopropanoate => Acetyl-CoA. 3-Oxopropanoate + CoA + NADP+ <=> Acetyl-CoA + CO2 + NADPH + H+ (R00706, EC 1.2.1.18). Catalysed by malonate-semialdehyde dehydrogenase (acetylating) / methylmalonate-semialdehyde dehydrogenase: CSSP291_14190.
(Z)-But-2-ene-1,2,3-tricarboxylate <=> (2S,3R)-3-Hydroxybutane-1,2,3-tricarboxylate. (2S,3R)-3-Hydroxybutane-1,2,3-tricarboxylate <=> (Z)-But-2-ene-1,2,3-tricarboxylate + H2O (R04425, EC 4.2.1.99). Catalysed by aconitate hydratase 2 / 2-methylisocitrate dehydratase: CSSP291_14880.
Propanoyl-CoA <=> Propionyladenylate. Propionyladenylate + CoA <=> AMP + Propanoyl-CoA (R00926, EC 6.2.1.1). Catalysed by acetyl-CoA synthetase: CSSP291_00555.
Propionyladenylate <=> Propanoate. ATP + Propanoate <=> Diphosphate + Propionyladenylate (R01354, EC 6.2.1.1). Catalysed by acetyl-CoA synthetase: CSSP291_00555.
Propanoyl phosphate <=> Propanoyl-CoA. Propanoyl-CoA + Orthophosphate <=> Propanoyl phosphate + CoA (R00921, EC 2.3.1.8). Catalysed by phosphate acetyltransferase: CSSP291_04670.
2-Oxobutanoate <=> Propanoyl-CoA. 2-Oxobutanoate + CoA <=> Propanoyl-CoA + Formate (R06987, EC 2.3.1.54). Catalysed by formate C-acetyltransferase: CSSP291_11385.
Enzyme N6-(dihydrolipoyl)lysine => Enzyme N6-(lipoyl)lysine. Enzyme N6-(dihydrolipoyl)lysine + NAD+ <=> Enzyme N6-(lipoyl)lysine + NADH + H+ (R07618, EC 1.8.1.4). Catalysed by dihydrolipoyl dehydrogenase: CSSP291_14905.
Propanoate <=> Propanoyl phosphate. ATP + Propanoate <=> ADP + Propanoyl phosphate (R01353, EC 2.7.2.1). Catalysed by acetate kinase: CSSP291_04675.
Propenoyl-CoA => Propanoyl-CoA. Propanoyl-CoA + NADP+ <=> Propenoyl-CoA + NADPH + H+ (R00919, EC 1.3.1.-). Catalysed by acrylyl-CoA reductase (NADPH): CSSP291_16910.
beta-Alanine <=> 3-Oxopropanoate. beta-Alanine + 2-Oxoglutarate <=> 3-Oxopropanoate + L-Glutamate (R00908, EC 2.6.1.19). Catalysed by 4-aminobutyrate aminotransferase: CSSP291_19715; 4-aminobutyrate aminotransferase / (S)-3-amino-2-methylpropionate transaminase / 5-aminovalerate transaminase: CSSP291_05725.
Acetyl-CoA => Malonyl-CoA. ATP + Acetyl-CoA + HCO3- <=> ADP + Orthophosphate + Malonyl-CoA (R00742, EC 6.4.1.2). Catalysed by acetyl-CoA carboxylase, biotin carboxylase subunit: CSSP291_16935; acetyl-CoA carboxylase carboxyl transferase subunit alpha: CSSP291_14600; acetyl-CoA carboxylase carboxyl transferase subunit beta: CSSP291_04565; acetyl-CoA carboxylase biotin carboxyl carrier protein: CSSP291_16930.
(S)-Methylmalonate semialdehyde => Propanoyl-CoA. (S)-Methylmalonate semialdehyde + CoA + NAD+ <=> Propanoyl-CoA + CO2 + NADH + H+ (R00935, EC 1.2.1.27). Catalysed by malonate-semialdehyde dehydrogenase (acetylating) / methylmalonate-semialdehyde dehydrogenase: CSSP291_14190.
Succinate <=> Succinyl-CoA. ATP + Succinate + CoA <=> ADP + Orthophosphate + Succinyl-CoA (R00405, EC 6.2.1.5). Catalysed by succinyl-CoA synthetase alpha subunit: CSSP291_12375; succinyl-CoA synthetase beta subunit: sucC (CSSP291_12380).
2-Hydroxybutanoic acid <=> 2-Oxobutanoate. 2-Hydroxybutanoic acid + NAD+ <=> 2-Oxobutanoate + NADH + H+ (R01000, EC 1.1.1.27). Catalysed by L-lactate dehydrogenase: CSSP291_08685.
Glycerone phosphate => Methylglyoxal. Glycerone phosphate <=> Methylglyoxal + Orthophosphate (R01016, EC 4.2.3.3). Catalysed by methylglyoxal synthase: CSSP291_11110.
Methylglyoxal => Hydroxyacetone. Methylglyoxal + NADPH + H+ <=> Hydroxyacetone + NADP+ (R02528, EC 1.1.1.-). Catalysed by NADP-dependent alcohol dehydrogenase: CSSP291_01255.
Hydroxyacetone => Propane-1,2-diol. Propane-1,2-diol + NAD+ <=> Hydroxyacetone + NADH + H+ (R10717, EC 1.1.1.6). Catalysed by glycerol dehydrogenase: gldA (CSSP291_15885).
(S)-Lactaldehyde <=> Methylglyoxal. (S)-Lactaldehyde + NAD+ <=> Methylglyoxal + NADH + H+ (R10715, EC 1.1.1.6). Catalysed by glycerol dehydrogenase: gldA.
